One subsystem of GCF_964246095.1 (pascalaldo/bigg_models_data), a genome-scale metabolic model of an organism or community that the file does not name: 5 reactions and 5 genes.
The model file names no subsystems; reactions are grouped by the subsystem or pathway that their identifiers have in BiGG, VMH, KEGG or MetaCyc, so a group may be only a fragment of its pathway.

reaction | equation | compartment | EC | gene rule | PMID
Allantoinase | Allantoin + H2O => Allantoate + H+ | cytosol | 3.5.2.5 | CLOINNGCF_964246095_19765 or CLOINNGCF_964246095_20390 | -
NADH:flavorubredoxin oxidoreductase | H+ + NADH + 2 Nitric oxide => H2O + Nitrous oxide + NAD+ | cytosol | 1.7.1.14 | CLOINNGCF_964246095_13540 or CLOINNGCF_964246095_14035 | -
Nitrous oxide reductase (nadh) | H+ + Nitrous oxide + NADH => H2O + Nitrogen + NAD+ | cytosol | 1.7.99.6 | - | -
Nitrite Reductase (NADPH) | 5 H+ + 3 NADPH + Nitrite => 2 H2O + 3 NADP+ + Ammonium | cytosol | 1.7.1.4 | CLOINNGCF_964246095_00660 | -
Ureidoglycolate hydrolase | H2O + 2 H+ + (-)-Ureidoglycolate => CO2 + Glyoxylate + 2 Ammonium | cytosol | 3.5.1.116, 3.5.3.19 | - | -

Genes: CLOINNGCF_964246095_19765, CLOINNGCF_964246095_20390, CLOINNGCF_964246095_13540, CLOINNGCF_964246095_14035, CLOINNGCF_964246095_00660

Subsystem: Nitrogen metabolism